S11_minglc_871_04-11-2021 (andreas-wagner-uzh/community-assembly-2022): Pyruvate metabolism
Organism: an organism or community that the file does not name
8 reactions.
The model file names no subsystems; reactions are grouped by the subsystem or pathway that their identifiers have in BiGG, VMH, KEGG or MetaCyc, so a group may be only a fragment of its pathway.

1. LacR (R01450)
   lac-L <=> lac-D  (cytosol)

2. (R)-Lactaldehyde:NAD+ 2-oxidoreductase (R01735)
   H2O + NAD + lald-D <=> NADH + H+ + lac-D  (cytosol)

3. acetylenedicarboxylate carboxy-lyase (R00218)
   H2O + 2-Butynedioic acid => CO2 + Pyruvate  (cytosol)

4. Glyoxylate:oxygen oxidoreductase (R00211)
   O2 + CoA + Pyruvate <=> CO2 + Acetyl-CoA + H2O2  (cytosol)

5. Acetyl-CoA:propanoate CoA-transferase (R00928)
   Acetyl-CoA + ppa <=> Acetate + Propionyl-CoA  (cytosol)

6. (S)-Lactaldehyde:NADP+ oxidoreductase (R02260)
   NADP + lald-L <=> NADPH + H+ + mthgxl  (cytosol)

7. Acetyl phosphate phosphohydrolase (R00317)
   H2O + actp => Phosphate + Acetate  (cytosol)

8. (S)-Malate:NADP+ oxidoreductase (R00343)
   NADPH + Oxaloacetate + H+ => NADP + L-Malate  (cytosol)